Cardiolipin Biosynthesis CL(12:0/i-12:0/i-13:0/a-15:0) (SMP0267349)

Organism: Mus musculus
Category: Metabolite Pathway / Metabolic

Description:
Cardiolipin (CL) is an important component of the inner mitochondrial membrane where it constitutes about 20% of the total lipid composition. It is essential for the optimal function of numerous enzymes that are involved in mitochondrial energy metabolism (Wikipedia). Cardiolipin biosynthesis occurs mainly in the mitochondria, but there also exists an alternative synthesis route for CDP-diacylglycerol that takes place in the endoplasmic reticulum. This second route may supplement this pathway. All membrane-localized enzymes are coloured dark green in the image. First, dihydroxyacetone phosphate (or glycerone phosphate) from glycolysis is used by the cytosolic enzyme glycerol-3-phosphate dehydrogenase [NAD(+)] to synthesize sn-glycerol 3-phosphate. Second, the mitochondrial outer membrane enzyme glycerol-3-phosphate acyltransferase esterifies an acyl-group to the sn-1 position of sn-glycerol 3-phosphate to form 1-acyl-sn-glycerol 3-phosphate (lysophosphatidic acid or LPA). Third, the enzyme 1-acyl-sn-glycerol-3-phosphate acyltransferase converts LPA into phosphatidic acid (PA or 1,2-diacyl-sn-glycerol 3-phosphate) by esterifying an acyl-group to the sn-2 position of the glycerol backbone. PA is then transferred to the inner mitochondrial membrane to continue cardiolipin synthesis. Fourth, magnesium-dependent phosphatidate cytidylyltransferase catalyzes the conversion of PA into CDP-diacylglycerol. Fifth, CDP-diacylglycerol--glycerol-3-phosphate 3-phosphatidyltransferase synthesizes phosphatidylglycerophosphate (PGP). Sixth, phosphatidylglycerophosphatase and protein-tyrosine phosphatase dephosphorylates PGP to form phosphatidylglycerol (PG). Last, cardiolipin synthase catalyzes the synthesis of cardiolipin by transferring a phosphatidyl group from a second CDP-diacylglycerol to PG. It requires a divalent metal cation cofactor.

References:
PMID 3027100, PMID 3755721, PMID 3015943, PMID 1721057, PMID 16682971, PMID 16141072